One subsystem of Model Exported from COBRA Toolbox (hongzhonglu/yeast_GEM_multi_omics_analysis), a genome-scale metabolic model of Saccharomyces cerevisiae S288C: 9 reactions and 13 genes.

1. 2-aminoadipate transaminase
   2-oxoadipic acid + L-glutamate <-> 2-oxoglutarate + L-2-aminoadipate  (cytoplasm)
   Genes: YER152C or ARO8 [YGL202W] or BNA3 [YJL060W]

2. L-aminoadipate-semialdehyde dehydrogenase (NADPH)
   ATP + H+ + L-2-aminoadipate + NADPH -> AMP + diphosphate + L-allysine + NADP(+)  (cytoplasm)
   Genes: LYS2 [YBR115C] and LYS5 [YGL154C]

3. saccharopine dehydrogenase (NADP, L-glutamate forming)
   H+ + L-allysine + L-glutamate + NADPH -> H2O + L-saccharopine + NADP(+)  (cytoplasm)
   Genes: LYS9 [YNR050C]

4. saccharopine dehydrogenase (NAD, L-lysine forming)
   H2O + L-saccharopine + NAD -> 2-oxoglutarate + H+ + L-lysine + NADH  (cytoplasm)
   Genes: LYS1 [YIR034C]

5. 2-methylcitrate dehydratase
   homocitrate <-> but-1-ene-1,2,4-tricarboxylic acid + H2O  (cytoplasm)
   Genes: LYS4 [YDR234W]
   Note: MetaNetX ID curated (PR #220)

6. homoacontinate hydratase
   but-1-ene-1,2,4-tricarboxylic acid + H2O <-> homoisocitrate  (cytoplasm)
   Genes: ACO2 [YJL200C] or LYS4 [YDR234W]

7. homoisocitrate dehydrogenase
   homoisocitrate + NAD -> 2-oxoadipic acid + CO2 + NADH  (cytoplasm)
   Genes: LYS12 [YIL094C]
   Note: model.S(606,430) curated (PR #222)

8. S-Adenosyl-L-methionine:histone-L-lysine N6-methyltransferase
   S-adenosyl-L-methionine + L-lysine-[histone] <-> H+ + S-adenosyl-L-homocysteine + N6-methyl-L-lysine-[histone]  (cytoplasm)
   Genes: SET1 [YHR119W] or DOT1 [YDR440W] or SET2 [YJL168C]
   Note: added after new annotation (PR #142)

9. citrate hydroxymutase
   citrate <-> isocitrate  (cytoplasm)
   Genes: ACO2 [YJL200C]
   Note: added after new annotation (PR #142)

Genes: YER152C, ARO8, BNA3, LYS4, ACO2, LYS12, LYS2, LYS5, LYS1, LYS9, SET1, DOT1, SET2

Subsystem: Lysine metabolism